Metabolic pathways - Plantactinospora sp. KBS50 (part 2 of 8)
KEGG pathway plk01100
Organism: Plantactinospora sp. KBS50 (Prokaryotes > Bacteria > Actinomycetota > Plantactinospora)
Genes are placed on KEGG's reference pathway by orthology. The organism may not use every step.

[Guanine ribonucleotide biosynthesis, IMP => GDP,GTP (module M00050, complete in this genome)]
(2) Xanthosine 5'-phosphate <=> GMP. ATP + Xanthosine 5'-phosphate + Ammonia <=> AMP + Diphosphate + GMP (R01230, EC 6.3.5.2). Catalysed by GMP synthase (glutamine-hydrolysing): CIK06_04575. Alternatively: ATP + Xanthosine 5'-phosphate + L-Glutamine + H2O <=> AMP + Diphosphate + GMP + L-Glutamate (R01231, EC 6.3.5.2). Catalysed by GMP synthase (glutamine-hydrolysing): CIK06_04575.
(3) GMP <=> GDP. ATP + GMP <=> ADP + GDP (R00332, EC 2.7.4.8). Catalysed by guanylate kinase: CIK06_11560.
(4) GDP <=> GTP. ATP + GDP <=> ADP + GTP (R00330, EC 2.7.4.6). Catalysed by nucleoside-diphosphate kinase: CIK06_22200.

[Pyrimidine ribonucleotide biosynthesis, UMP => UDP/UTP,CDP/CTP (module M00052, complete in this genome)]
(1) UMP <=> UDP. ATP + UMP <=> ADP + UDP (R00158, EC 2.7.4.22). Catalysed by uridylate kinase: CIK06_07250.
(2) UDP <=> UTP. ATP + UDP <=> ADP + UTP (R00156, EC 2.7.4.6). Catalysed by nucleoside-diphosphate kinase: CIK06_22200.
(3) UTP <=> CTP. ATP + UTP + Ammonia <=> ADP + Orthophosphate + CTP (R00571, EC 6.3.4.2). Catalysed by CTP synthase: CIK06_11935. Alternatively: ATP + UTP + L-Glutamine + H2O <=> ADP + Orthophosphate + CTP + L-Glutamate (R00573, EC 6.3.4.2). Catalysed by CTP synthase: CIK06_11935.
(4) CTP <=> CDP. ATP + CDP <=> ADP + CTP (R00570, EC 2.7.4.6). Catalysed by nucleoside-diphosphate kinase: CIK06_22200.

[Pantothenate biosynthesis, valine/L-aspartate => pantothenate (module M00119, complete in this genome)]
(1) L-Valine <=> 3-Methyl-2-oxobutanoic acid. Reaction R01214 (CIK06_06790), as in step 5 of module M00019.
(2) 3-Methyl-2-oxobutanoic acid <=> 2-Dehydropantoate. 5,10-Methylenetetrahydrofolate + 3-Methyl-2-oxobutanoic acid + H2O <=> Tetrahydrofolate + 2-Dehydropantoate (R01226, EC 2.1.2.11). Catalysed by 3-methyl-2-oxobutanoate hydroxymethyltransferase: panB (CIK06_21045).
(3) 2-Dehydropantoate <=> (R)-Pantoate. (R)-Pantoate + NADP+ <=> 2-Dehydropantoate + NADPH + H+ (R02472, EC 1.1.1.169). Catalysed by 2-dehydropantoate 2-reductase: CIK06_16250.
(4) New starting compound: L-Aspartate <=> beta-Alanine. L-Aspartate <=> beta-Alanine + CO2 (R00489, EC 4.1.1.11). Catalysed by aspartate 1-decarboxylase: CIK06_17905, CIK06_26940.
(5) (R)-Pantoate + beta-Alanine <=> Pantothenate. ATP + (R)-Pantoate + beta-Alanine <=> AMP + Diphosphate + Pantothenate (R02473, EC 6.3.2.1). Catalysed by pantoate--beta-alanine ligase: CIK06_26945.

[Biotin biosynthesis, pimeloyl-ACP/CoA => biotin (module M00123, complete in this genome)]
(1) Pimeloyl-[acyl-carrier protein] <=> 8-Amino-7-oxononanoate. Pimeloyl-[acyl-carrier protein] + L-Alanine <=> 8-Amino-7-oxononanoate + Acyl-carrier protein + CO2 (R10124, EC 2.3.1.47). Catalysed by 8-amino-7-oxononanoate synthase: CIK06_08540.
(2) New starting compound: Pimeloyl-CoA <=> 8-Amino-7-oxononanoate. Pimeloyl-CoA + L-Alanine <=> 8-Amino-7-oxononanoate + CoA + CO2 (R03210, EC 2.3.1.47). Catalysed by 8-amino-7-oxononanoate synthase: CIK06_08540.
(3) 8-Amino-7-oxononanoate <=> 7,8-Diaminononanoate. S-Adenosyl-L-methionine + 8-Amino-7-oxononanoate <=> S-Adenosyl-4-methylthio-2-oxobutanoate + 7,8-Diaminononanoate (R03231, EC 2.6.1.62). Catalysed by adenosylmethionine---8-amino-7-oxononanoate aminotransferase: CIK06_11545.
(4) 7,8-Diaminononanoate <=> Dethiobiotin. ATP + 7,8-Diaminononanoate + CO2 <=> ADP + Orthophosphate + Dethiobiotin (R03182, EC 6.3.3.3). Catalysed by dethiobiotin synthetase: bioD (CIK06_08545).
(5) Dethiobiotin <=> Biotin. Dethiobiotin + Sulfur donor + 2 S-Adenosyl-L-methionine + 2 e- + 2 H+ <=> Biotin + 2 L-Methionine + 2 5'-Deoxyadenosine (R01078, EC 2.8.1.6). Catalysed by biotin synthase: CIK06_08535.

[Methionine degradation (module M00035, complete in this genome)]
(1) L-Methionine <=> S-Adenosyl-L-methionine. Orthophosphate + Diphosphate + S-Adenosyl-L-methionine <=> ATP + L-Methionine + H2O (R00177, EC 2.5.1.6). Catalysed by S-adenosylmethionine synthetase: CIK06_11575.
(2) S-Adenosyl-L-methionine <=> S-Adenosyl-L-homocysteine. S-Adenosyl-L-methionine + DNA cytosine <=> S-Adenosyl-L-homocysteine + 5-Methylcytosine in DNA (R04858, EC 2.1.1.37). Catalysed by DNA (cytosine-5)-methyltransferase 1: CIK06_12005.
(3) S-Adenosyl-L-homocysteine <=> L-Homocysteine. S-Adenosyl-L-homocysteine + H2O <=> Adenosine + L-Homocysteine (R00192, EC 3.13.2.1). Catalysed by adenosylhomocysteinase: CIK06_05265.
(4) L-Serine + L-Homocysteine <=> L-Cystathionine. L-Serine + L-Homocysteine <=> L-Cystathionine + H2O (R01290, EC 4.2.1.22). Catalysed by cystathionine beta-synthase: CIK06_04990.

[Adenine ribonucleotide biosynthesis, IMP => ADP,ATP (module M00049, complete in this genome)]
(1) IMP <=> N6-(1,2-Dicarboxyethyl)-AMP. GTP + IMP + L-Aspartate <=> GDP + Orthophosphate + N6-(1,2-Dicarboxyethyl)-AMP (R01135, EC 6.3.4.4). Catalysed by adenylosuccinate synthase: CIK06_00825.
(2) N6-(1,2-Dicarboxyethyl)-AMP <=> AMP. N6-(1,2-Dicarboxyethyl)-AMP <=> Fumarate + AMP (R01083, EC 4.3.2.2). Catalysed by adenylosuccinate lyase: CIK06_00965.
(3) AMP <=> ADP. ATP + AMP <=> 2 ADP (R00127, EC 2.7.4.3). Catalysed by adenylate kinase: CIK06_13405.
(4) ADP <=> ATP. ATP + NDP <=> ADP + Nucleoside triphosphate (R00331, EC 2.7.4.6). Catalysed by nucleoside-diphosphate kinase: CIK06_22200.

[UDP-Glc biosynthesis, Glc => UDP-Glc (module M00549, complete in this genome)]
(1) alpha-D-Glucose <=> alpha-D-Glucose 6-phosphate. Reaction R01786 (CIK06_06940, CIK06_20675, CIK06_26675), as in step 1 of module M00001. Alternatively: Reaction R02189 (CIK06_25245), as in step 1 of module M00001.
(2) alpha-D-Glucose 6-phosphate <=> D-Glucose 1-phosphate. D-Glucose 1-phosphate <=> alpha-D-Glucose 6-phosphate (R00959, EC 5.4.2.2). Catalysed by phosphoglucomutase: CIK06_10315.
(3) D-Glucose 1-phosphate <=> UDP-glucose. UTP + D-Glucose 1-phosphate <=> Diphosphate + UDP-glucose (R00289, EC 2.7.7.9). Catalysed by UTP--glucose-1-phosphate uridylyltransferase: CIK06_03205.

[Galactose degradation, Leloir pathway, galactose => alpha-D-glucose-1P (module M00632, complete in this genome)]
(1) D-Galactose <=> alpha-D-Galactose (R10619, EC 5.1.3.3). Catalysed by aldose 1-epimerase: CIK06_02765.
(2) alpha-D-Galactose <=> alpha-D-Galactose 1-phosphate. ATP + alpha-D-Galactose <=> ADP + alpha-D-Galactose 1-phosphate (R01092, EC 2.7.1.6). Catalysed by galactokinase: galK (CIK06_03705).
(3) alpha-D-Galactose 1-phosphate + UDP-glucose <=> UDP-alpha-D-galactose + D-Glucose 1-phosphate. UDP-glucose + alpha-D-Galactose 1-phosphate <=> D-Glucose 1-phosphate + UDP-alpha-D-galactose (R00955, EC 2.7.7.12). Catalysed by UDPglucose--hexose-1-phosphate uridylyltransferase: galT (CIK06_04785).
(4) UDP-alpha-D-galactose <=> UDP-glucose. UDP-glucose <=> UDP-alpha-D-galactose (R00291, EC 5.1.3.2). Catalysed by UDP-glucose 4-epimerase: galE (CIK06_03710), galE (CIK06_08305), CIK06_09965, CIK06_12320, CIK06_26110.

[Leucine biosynthesis, 2-oxoisovalerate => 2-oxoisocaproate (module M00432, complete in this genome)]
(1) 3-Methyl-2-oxobutanoic acid + Acetyl-CoA <=> alpha-Isopropylmalate. alpha-Isopropylmalate + CoA <=> Acetyl-CoA + 3-Methyl-2-oxobutanoic acid + H2O (R01213, EC 2.3.3.13). Catalysed by 2-isopropylmalate synthase: CIK06_06805, leuA (CIK06_27355).
(2) alpha-Isopropylmalate => (2R,3S)-3-Isopropylmalate. alpha-Isopropylmalate <=> 2-Isopropylmaleate + H2O (R03968, EC 4.2.1.33). Catalysed by 3-isopropylmalate/(R)-2-methylmalate dehydratase large subunit: leuC (CIK06_06885); 3-isopropylmalate/(R)-2-methylmalate dehydratase small subunit: leuD (CIK06_06890). Then: (2R,3S)-3-Isopropylmalate <=> 2-Isopropylmaleate + H2O (R04001, EC 4.2.1.33). Catalysed by 3-isopropylmalate/(R)-2-methylmalate dehydratase large subunit: leuC; 3-isopropylmalate/(R)-2-methylmalate dehydratase small subunit: leuD.
(3) (2R,3S)-3-Isopropylmalate <=> 4-Methyl-2-oxopentanoate. (2R,3S)-3-Isopropylmalate + NAD+ <=> (2S)-2-Isopropyl-3-oxosuccinate + NADH + H+ (R04426, EC 1.1.1.85). Catalysed by 3-isopropylmalate dehydrogenase: CIK06_06785. Then: 4-Methyl-2-oxopentanoate + CO2 <=> (2S)-2-Isopropyl-3-oxosuccinate (R01652). Non-enzymatic.

[Fatty acid biosynthesis, initiation (module M00082, complete in this genome)]
(1) Acetyl-CoA <=> Malonyl-CoA. ATP + Acetyl-CoA + HCO3- <=> ADP + Orthophosphate + Malonyl-CoA (R00742, EC 6.4.1.2). Catalysed by acetyl-CoA carboxylase, biotin carboxylase subunit: CIK06_00345, CIK06_14885, CIK06_25460; acetyl-CoA carboxylase biotin carboxyl carrier protein: accB (CIK06_14890), CIK06_24100, CIK06_25465; acetyl-CoA/propionyl-CoA/long-chain acyl-CoA carboxylase, biotin carboxylase, biotin carboxyl carrier protein: CIK06_24925; acetyl-CoA/propionyl-CoA carboxylase carboxyl transferase subunit: CIK06_21370.
(2) Malonyl-CoA <=> Malonyl-[acyl-carrier protein]. Malonyl-CoA + Acyl-carrier protein <=> CoA + Malonyl-[acyl-carrier protein] (R01626, EC 2.3.1.39). Catalysed by [acyl-carrier-protein] S-malonyltransferase: CIK06_21350.
(3) From the substrate of step 1: Acetyl-CoA <=> Acetyl-[acyl-carrier protein]. Reaction R01624. No gene is listed for this step.
(4) Acetyl-[acyl-carrier protein] + Malonyl-[acyl-carrier protein] <=> Acetoacetyl-[acp]. Acetyl-[acyl-carrier protein] + Malonyl-[acyl-carrier protein] <=> Acetoacetyl-[acp] + CO2 + Acyl-carrier protein (R04355, EC 2.3.1.179). Catalysed by 3-oxoacyl-[acyl-carrier-protein] synthase II: fabF (CIK06_21365), CIK06_21830, CIK06_21835.
- Alternative to steps 3-4: Acetyl-CoA + Malonyl-[acyl-carrier protein] <=> Acetoacetyl-[acp]. Acetyl-CoA + Malonyl-[acyl-carrier protein] <=> Acetoacetyl-[acp] + CoA + CO2 (R10707, EC 2.3.1.180). Catalysed by 3-oxoacyl-[acyl-carrier-protein] synthase III: CIK06_08905, CIK06_11145, CIK06_11170, CIK06_12140, CIK06_12160, CIK06_17685, CIK06_21355.

[dTDP-L-Rha biosynthesis, Glc-1P => dTDP-L-Rha (module M00793, complete in this genome)]
(1) D-Glucose 1-phosphate <=> dTDP-glucose. dTTP + D-Glucose 1-phosphate <=> Diphosphate + dTDP-glucose (R02328, EC 2.7.7.24). Catalysed by glucose-1-phosphate thymidylyltransferase: CIK06_11025.
(2) dTDP-glucose <=> dTDP-4-oxo-6-deoxy-D-glucose. dTDP-glucose <=> dTDP-4-oxo-6-deoxy-D-glucose + H2O (R06513, EC 4.2.1.46). Catalysed by dTDP-glucose 4,6-dehydratase: rfbB (CIK06_11030), rfbB (CIK06_14020), CIK06_28515.
(3) dTDP-4-oxo-6-deoxy-D-glucose <=> dTDP-4-dehydro-beta-L-rhamnose (R06514, EC 5.1.3.13). Catalysed by dTDP-4-dehydrorhamnose 3,5-epimerase: CIK06_14030.
(4) dTDP-4-dehydro-beta-L-rhamnose <=> dTDP-L-rhamnose. dTDP-L-rhamnose + NADP+ <=> dTDP-4-dehydro-beta-L-rhamnose + NADPH + H+ (R02777, EC 1.1.1.133). Catalysed by dTDP-4-dehydrorhamnose reductase: CIK06_11420, rfbD (CIK06_14015).

[Glycogen biosynthesis, glucose-1P => glycogen/starch (module M00854, complete in this genome)]
(1) D-Glucose 1-phosphate <=> UDP-glucose. Reaction R00289 (CIK06_03205), as in step 3 of module M00549.
(2) UDP-glucose <=> Amylose. UDP-glucose + Amylose <=> UDP + Amylose (R00292, EC 2.4.1.11). Catalysed by glycogen synthase: CIK06_19150.
(3) From the substrate of step 1: D-Glucose 1-phosphate <=> ADP-glucose. ATP + D-Glucose 1-phosphate <=> Diphosphate + ADP-glucose (R00948, EC 2.7.7.27). Catalysed by glucose-1-phosphate adenylyltransferase: glgC (CIK06_10310).
(4) ADP-glucose <=> Amylose. Reaction R02421. No gene is listed for this step.
(5) Amylose <=> Starch (R02110, EC 2.4.1.18). Catalysed by 1,4-alpha-glucan branching enzyme: CIK06_10290.

[Lipoic acid biosynthesis, plants and bacteria, octanoyl-ACP => dihydrolipoyl-E2/H (module M00881, complete in this genome)]
(1) Octanoyl-[acp] <=> [Lipoyl-carrier protein E2]-N6-octanoyl-L-lysine. Octanoyl-[acp] + Lipoyl-carrier protein E2 <=> [Lipoyl-carrier protein E2]-N6-octanoyl-L-lysine + Acyl-carrier protein (R12427, EC 2.3.1.181). Catalysed by lipoyl(octanoyl) transferase: CIK06_20970.
(2) [Lipoyl-carrier protein E2]-N6-octanoyl-L-lysine <=> Enzyme N6-(dihydrolipoyl)lysine. [Lipoyl-carrier protein E2]-N6-octanoyl-L-lysine + [Fe-S] cluster scaffold protein carrying a [4Fe-4S]2+ cluster + 2 S-Adenosyl-L-methionine + 2 Reduced [2Fe-2S] ferredoxin + 8 H+ <=> Enzyme N6-(dihydrolipoyl)lysine + [Fe-S] cluster scaffold protein + 2 Hydrogen sulfide + 4 Fe2+ + 2 L-Methionine + 2 5'-Deoxyadenosine + 2 Oxidized [2Fe-2S] ferredoxin (R12423, EC 2.8.1.8). Catalysed by lipoyl synthase: lipA (CIK06_20980).
(3) From the substrate of step 1: Octanoyl-[acp] <=> [Glycine cleavage system H]-N6-octanoyl-L-lysine. Octanoyl-[acp] + Glycine cleavage system H <=> [Glycine cleavage system H]-N6-octanoyl-L-lysine + Acyl-carrier protein (R12428, EC 2.3.1.181). Catalysed by lipoyl(octanoyl) transferase: CIK06_20970.
(4) [Glycine cleavage system H]-N6-octanoyl-L-lysine <=> Dihydrolipoylprotein. [Glycine cleavage system H]-N6-octanoyl-L-lysine + [Fe-S] cluster scaffold protein carrying a [4Fe-4S]2+ cluster + 2 S-Adenosyl-L-methionine + 2 Reduced [2Fe-2S] ferredoxin + 8 H+ <=> Dihydrolipoylprotein + [Fe-S] cluster scaffold protein + 2 Hydrogen sulfide + 4 Fe2+ + 2 L-Methionine + 2 5'-Deoxyadenosine + 2 Oxidized [2Fe-2S] ferredoxin (R12424, EC 2.8.1.8). Catalysed by lipoyl synthase: lipA.

[UDP-L-FucNAc biosynthesis, UDP-GlcNAc => UDP-L-FucNAc (module M00923, complete in this genome)]
(1) UDP-N-acetyl-alpha-D-glucosamine <=> UDP-2-acetamido-2,6-dideoxy-beta-L-arabino-hexos-4-ulose. UDP-N-acetyl-alpha-D-glucosamine <=> UDP-2-acetamido-2,6-dideoxy-beta-L-arabino-hexos-4-ulose + H2O (R09697, EC 4.2.1.115). Catalysed by UDP-N-acetylglucosamine 4,6-dehydratase: CIK06_10360, pseB (CIK06_15465).
(2) UDP-2-acetamido-2,6-dideoxy-beta-L-arabino-hexos-4-ulose <=> UDP-2-acetamido-2,6-dideoxy-beta-L-lyxo-4-hexulose (R12553, EC 1.1.1.367). Catalysed by UDP-2-acetamido-2,6-beta-L-arabino-hexul-4-ose reductase: CIK06_10365.
(3) UDP-2-acetamido-2,6-dideoxy-beta-L-lyxo-4-hexulose <=> UDP-2-acetamido-2,6-dideoxy-beta-L-talose. UDP-2-acetamido-2,6-dideoxy-beta-L-lyxo-4-hexulose + NADPH + H+ <=> UDP-2-acetamido-2,6-dideoxy-beta-L-talose + NADP+ (R12552, EC 1.1.1.367). Catalysed by UDP-2-acetamido-2,6-beta-L-arabino-hexul-4-ose reductase: CIK06_10365.
(4) UDP-2-acetamido-2,6-dideoxy-beta-L-talose <=> UDP-N-acetyl-beta-L-fucosamine (R10676, EC 5.1.3.28). Catalysed by UDP-N-acetyl-L-fucosamine synthase: CIK06_10370.

[C10-C20 isoprenoid biosynthesis, bacteria (module M00364, complete in this genome)]
(1) Dimethylallyl diphosphate + Isopentenyl diphosphate <=> Geranyl diphosphate. Dimethylallyl diphosphate + Isopentenyl diphosphate <=> Diphosphate + Geranyl diphosphate (R01658, EC 2.5.1.1). Catalysed by geranylgeranyl diphosphate synthase, type I: CIK06_01130, CIK06_14730, CIK06_20555, CIK06_21750.
(2) Geranyl diphosphate + Isopentenyl diphosphate <=> trans,trans-Farnesyl diphosphate. Geranyl diphosphate + Isopentenyl diphosphate <=> Diphosphate + trans,trans-Farnesyl diphosphate (R02003, EC 2.5.1.10). Catalysed by geranylgeranyl diphosphate synthase, type I: CIK06_01130, CIK06_14730, CIK06_20555, CIK06_21750.
(3) trans,trans-Farnesyl diphosphate + Isopentenyl diphosphate <=> Geranylgeranyl diphosphate. trans,trans-Farnesyl diphosphate + Isopentenyl diphosphate <=> Diphosphate + Geranylgeranyl diphosphate (R02061, EC 2.5.1.29). Catalysed by geranylgeranyl diphosphate synthase, type I: CIK06_01130, CIK06_14730, CIK06_20555, CIK06_21750.

[Proline biosynthesis, glutamate => proline (module M00015, complete in this genome)]
(1) L-Glutamate <=> L-Glutamyl 5-phosphate. ATP + L-Glutamate <=> ADP + L-Glutamyl 5-phosphate (R00239, EC 2.7.2.11). Catalysed by glutamate 5-kinase: CIK06_03850.
(2) L-Glutamyl 5-phosphate <=> L-Glutamate 5-semialdehyde. L-Glutamate 5-semialdehyde + Orthophosphate + NADP+ <=> L-Glutamyl 5-phosphate + NADPH + H+ (R03313, EC 1.2.1.41). Catalysed by glutamate-5-semialdehyde dehydrogenase: CIK06_22705.
(3) L-Glutamate 5-semialdehyde <=> (S)-1-Pyrroline-5-carboxylate. L-Glutamate 5-semialdehyde <=> (S)-1-Pyrroline-5-carboxylate + H2O (R03314). Non-enzymatic.
(4) (S)-1-Pyrroline-5-carboxylate <=> L-Proline. L-Proline + NADP+ <=> (S)-1-Pyrroline-5-carboxylate + NADPH + H+ (R01251, EC 1.5.1.2). Catalysed by pyrroline-5-carboxylate reductase: proC (CIK06_20620).

[Phosphatidylcholine (PC) biosynthesis, PE => PC (module M00091, complete in this genome)]
(1) Phosphatidylethanolamine <=> Phosphatidyl-N-methylethanolamine. S-Adenosyl-L-methionine + Phosphatidylethanolamine <=> S-Adenosyl-L-homocysteine + Phosphatidyl-N-methylethanolamine (R02056, EC 2.1.1.17). Catalysed by phosphatidylethanolamine/phosphatidyl-N-methylethanolamine N-methyltransferase: CIK06_17490.
(2) Phosphatidyl-N-methylethanolamine <=> Phosphatidyl-N-dimethylethanolamine. S-Adenosyl-L-methionine + Phosphatidyl-N-methylethanolamine <=> S-Adenosyl-L-homocysteine + Phosphatidyl-N-dimethylethanolamine (R03424, EC 2.1.1.71). Catalysed by phosphatidylethanolamine/phosphatidyl-N-methylethanolamine N-methyltransferase: CIK06_17490.
(3) Phosphatidyl-N-dimethylethanolamine <=> Phosphatidylcholine. S-Adenosyl-L-methionine + Phosphatidyl-N-dimethylethanolamine <=> S-Adenosyl-L-homocysteine + Phosphatidylcholine (R01320, EC 2.1.1.71). Catalysed by phosphatidylethanolamine/phosphatidyl-N-methylethanolamine N-methyltransferase: CIK06_17490.

[Phosphatidylethanolamine (PE) biosynthesis, PA => PS => PE (module M00093, complete in this genome)]
(1) Phosphatidate <=> CDP-diacylglycerol. CTP + Phosphatidate <=> Diphosphate + CDP-diacylglycerol (R01799, EC 2.7.7.41). Catalysed by phosphatidate cytidylyltransferase: CIK06_07275, CIK06_09445.
(2) CDP-diacylglycerol <=> Phosphatidylserine. CDP-diacylglycerol + L-Serine <=> CMP + Phosphatidylserine (R01800, EC 2.7.8.8). Catalysed by CDP-diacylglycerol---serine O-phosphatidyltransferase: CIK06_04595.
(3) Phosphatidylserine <=> Phosphatidylethanolamine. Phosphatidylserine <=> Phosphatidylethanolamine + CO2 (R02055, EC 4.1.1.65). Catalysed by phosphatidylserine decarboxylase: CIK06_04600.

[Staphylopine biosynthesis, L-histidine => staphylopine (module M00949, complete in this genome)]
(1) L-Histidine <=> D-Histidine (R12313, EC 5.1.1.24). Catalysed by histidine racemase: CIK06_26255.
(2) D-Histidine <=> (2S)-2-Amino-4-{[(1R)-1-carboxy-2-(1H-imidazol-4-yl)ethyl]amino}butanoate. S-Adenosyl-L-methionine + D-Histidine <=> (2S)-2-Amino-4-{[(1R)-1-carboxy-2-(1H-imidazol-4-yl)ethyl]amino}butanoate + 5'-Methylthioadenosine (R12341, EC 2.5.1.152). Catalysed by histidine 2-aminobutanoyltransferase: CIK06_26260.
(3) (2S)-2-Amino-4-{[(1R)-1-carboxy-2-(1H-imidazol-4-yl)ethyl]amino}butanoate <=> Staphylopine. Staphylopine + NADP+ + H2O <=> (2S)-2-Amino-4-{[(1R)-1-carboxy-2-(1H-imidazol-4-yl)ethyl]amino}butanoate + Pyruvate + NADPH + H+ (R12237, EC 1.5.1.52). Catalysed by staphylopine/pseudopaline/yersinopine dehydrogenase: CIK06_26265.

[GDP-Man biosynthesis, Fru-6P => GDP-Man (module M01000, complete in this genome)]
(1) D-Fructose 6-phosphate <=> D-Mannose 6-phosphate. D-Mannose 6-phosphate <=> D-Fructose 6-phosphate (R00772, EC 5.3.1.8). Catalysed by mannose-6-phosphate isomerase: manA (CIK06_05260); glucose/mannose-6-phosphate isomerase: CIK06_05250.
(2) D-Mannose 6-phosphate <=> D-Mannose 1-phosphate (R01818, EC 5.4.2.8). Catalysed by phosphomannomutase: CIK06_05240, CIK06_25005.
(3) D-Mannose 1-phosphate <=> GDP-mannose. GTP + D-Mannose 1-phosphate <=> Diphosphate + GDP-mannose (R00885, EC 2.7.7.13). Catalysed by mannose-1-phosphate guanylyltransferase: CIK06_05175.

[Cysteine biosynthesis, serine => cysteine (module M00021, complete in this genome)]
(1) L-Serine <=> O-Acetyl-L-serine. L-Serine + Acetyl-CoA <=> O-Acetyl-L-serine + CoA (R00586, EC 2.3.1.30). Catalysed by serine O-acetyltransferase: CIK06_09665.
(2) O-Acetyl-L-serine + Hydrogen sulfide <=> L-Cysteine. O-Acetyl-L-serine + Hydrogen sulfide <=> L-Cysteine + Acetate (R00897, EC 2.5.1.47). Catalysed by cysteine synthase: CIK06_01855, CIK06_23505.

[Phosphate acetyltransferase-acetate kinase pathway, acetyl-CoA => acetate (module M00579, complete in this genome)]
(1) Acetyl-CoA <=> Acetyl phosphate. Acetyl-CoA + Orthophosphate <=> CoA + Acetyl phosphate (R00230, EC 2.3.1.8). Catalysed by phosphate acetyltransferase: CIK06_23970.
(2) Acetyl phosphate <=> Acetate. ATP + Acetate <=> ADP + Acetyl phosphate (R00315, EC 2.7.2.1). Catalysed by acetate kinase: CIK06_14780, CIK06_23975.

[beta-Oxidation (module M00087, partly present)]
(1) Palmitoyl-CoA <=> trans-Hexadec-2-enoyl-CoA. Palmitoyl-CoA + FAD <=> trans-Hexadec-2-enoyl-CoA + FADH2 (R01279, EC 1.3.8.7, 1.3.8.8). Catalysed by acyl-CoA dehydrogenase: CIK06_08495, CIK06_17590, CIK06_17695, CIK06_27175; long-chain-acyl-CoA dehydrogenase: CIK06_07800.
(2) trans-Hexadec-2-enoyl-CoA <=> (S)-3-Hydroxyhexadecanoyl-CoA. (S)-3-Hydroxyhexadecanoyl-CoA <=> trans-Hexadec-2-enoyl-CoA + H2O (R04738, EC 4.2.1.17). Catalysed by enoyl-CoA hydratase: CIK06_06565.
(3) (S)-3-Hydroxyhexadecanoyl-CoA <=> 3-Oxopalmitoyl-CoA. Reaction R04737. No gene is listed for this step.
(4) 3-Oxopalmitoyl-CoA <=> Tetradecanoyl-CoA + Acetyl-CoA. Tetradecanoyl-CoA + Acetyl-CoA <=> CoA + 3-Oxopalmitoyl-CoA (R03991, EC 2.3.1.16). Catalysed by acetyl-CoA acyltransferase: CIK06_08300, CIK06_28400.
(5) Tetradecanoyl-CoA <=> trans-Tetradec-2-enoyl-CoA. Tetradecanoyl-CoA + FAD <=> trans-Tetradec-2-enoyl-CoA + FADH2 (R03990, EC 1.3.8.7, 1.3.8.8). Catalysed by acyl-CoA dehydrogenase: CIK06_08495, CIK06_17590, CIK06_17695, CIK06_27175; long-chain-acyl-CoA dehydrogenase: CIK06_07800.
(6) trans-Tetradec-2-enoyl-CoA <=> (S)-3-Hydroxytetradecanoyl-CoA. (S)-3-Hydroxytetradecanoyl-CoA <=> trans-Tetradec-2-enoyl-CoA + H2O (R04740, EC 4.2.1.17). Catalysed by enoyl-CoA hydratase: CIK06_06565.
(7) (S)-3-Hydroxytetradecanoyl-CoA <=> 3-Oxotetradecanoyl-CoA. Reaction R04739. No gene is listed for this step.
(8) 3-Oxotetradecanoyl-CoA <=> Lauroyl-CoA + Acetyl-CoA. Lauroyl-CoA + Acetyl-CoA <=> CoA + 3-Oxotetradecanoyl-CoA (R03858, EC 2.3.1.16). Catalysed by acetyl-CoA acyltransferase: CIK06_08300, CIK06_28400.
(9) Lauroyl-CoA <=> 2-trans-Dodecenoyl-CoA. Lauroyl-CoA + FAD <=> 2-trans-Dodecenoyl-CoA + FADH2 (R03857, EC 1.3.8.7, 1.3.8.8). Catalysed by acyl-CoA dehydrogenase: CIK06_08495, CIK06_17590, CIK06_17695, CIK06_27175; long-chain-acyl-CoA dehydrogenase: CIK06_07800.
(10) 2-trans-Dodecenoyl-CoA <=> (S)-3-Hydroxydodecanoyl-CoA. (S)-3-Hydroxydodecanoyl-CoA <=> 2-trans-Dodecenoyl-CoA + H2O (R04170, EC 4.2.1.17). Catalysed by enoyl-CoA hydratase: CIK06_06565.
(11) (S)-3-Hydroxydodecanoyl-CoA <=> 3-Oxododecanoyl-CoA. Reaction R04741. No gene is listed for this step.
(12) 3-Oxododecanoyl-CoA <=> Decanoyl-CoA + Acetyl-CoA. Decanoyl-CoA + Acetyl-CoA <=> CoA + 3-Oxododecanoyl-CoA (R04742, EC 2.3.1.16). Catalysed by acetyl-CoA acyltransferase: CIK06_08300, CIK06_28400.
(13) Decanoyl-CoA <=> trans-Dec-2-enoyl-CoA. Decanoyl-CoA + FAD <=> trans-Dec-2-enoyl-CoA + FADH2 (R04754, EC 1.3.8.7, 1.3.8.8). Catalysed by acyl-CoA dehydrogenase: CIK06_08495, CIK06_17590, CIK06_17695, CIK06_27175; long-chain-acyl-CoA dehydrogenase: CIK06_07800.
(14) trans-Dec-2-enoyl-CoA <=> (S)-Hydroxydecanoyl-CoA. (S)-Hydroxydecanoyl-CoA <=> trans-Dec-2-enoyl-CoA + H2O (R04744, EC 4.2.1.17). Catalysed by enoyl-CoA hydratase: CIK06_06565.
(15) (S)-Hydroxydecanoyl-CoA <=> 3-Oxodecanoyl-CoA. Reaction R04743. No gene is listed for this step.
(16) 3-Oxodecanoyl-CoA <=> Octanoyl-CoA + Acetyl-CoA. Octanoyl-CoA + Acetyl-CoA <=> CoA + 3-Oxodecanoyl-CoA (R03778, EC 2.3.1.16). Catalysed by acetyl-CoA acyltransferase: CIK06_08300, CIK06_28400.
(17) Octanoyl-CoA <=> trans-Oct-2-enoyl-CoA. Octanoyl-CoA + FAD <=> trans-Oct-2-enoyl-CoA + FADH2 (R03777, EC 1.3.8.7, 1.3.8.8). Catalysed by acyl-CoA dehydrogenase: CIK06_08495, CIK06_17590, CIK06_17695, CIK06_27175; long-chain-acyl-CoA dehydrogenase: CIK06_07800.
(18) trans-Oct-2-enoyl-CoA <=> (S)-3-Hydroxyoctanoyl-CoA. (S)-3-Hydroxyoctanoyl-CoA <=> trans-Oct-2-enoyl-CoA + H2O (R04746, EC 4.2.1.17). Catalysed by enoyl-CoA hydratase: CIK06_06565.
(19) (S)-3-Hydroxyoctanoyl-CoA <=> 3-Oxooctanoyl-CoA. Reaction R04745. No gene is listed for this step.
(20) 3-Oxooctanoyl-CoA <=> Hexanoyl-CoA + Acetyl-CoA. Hexanoyl-CoA + Acetyl-CoA <=> CoA + 3-Oxooctanoyl-CoA (R04747, EC 2.3.1.16). Catalysed by acetyl-CoA acyltransferase: CIK06_08300, CIK06_28400.
(21) Hexanoyl-CoA <=> trans-Hex-2-enoyl-CoA. Hexanoyl-CoA + FAD <=> trans-Hex-2-enoyl-CoA + FADH2 (R04751, EC 1.3.8.7, 1.3.8.8). Catalysed by acyl-CoA dehydrogenase: CIK06_08495, CIK06_17590, CIK06_17695, CIK06_27175; long-chain-acyl-CoA dehydrogenase: CIK06_07800.
(22) trans-Hex-2-enoyl-CoA <=> (S)-Hydroxyhexanoyl-CoA. (S)-Hydroxyhexanoyl-CoA <=> trans-Hex-2-enoyl-CoA + H2O (R04749, EC 4.2.1.17). Catalysed by enoyl-CoA hydratase: CIK06_06565.
(23) (S)-Hydroxyhexanoyl-CoA <=> 3-Oxohexanoyl-CoA. Reaction R04748. No gene is listed for this step.
(24) 3-Oxohexanoyl-CoA <=> Butanoyl-CoA + Acetyl-CoA. Acetyl-CoA + Butanoyl-CoA <=> CoA + 3-Oxohexanoyl-CoA (R01177, EC 2.3.1.16, 2.3.1.9). Catalysed by acetyl-CoA C-acetyltransferase: CIK06_00935, CIK06_04970, CIK06_23020; acetyl-CoA acyltransferase: CIK06_08300, CIK06_28400.
(25) Butanoyl-CoA <=> Crotonoyl-CoA. Butanoyl-CoA + FAD <=> FADH2 + Crotonoyl-CoA (R01175, EC 1.3.8.7). Catalysed by acyl-CoA dehydrogenase: CIK06_08495, CIK06_17590, CIK06_17695, CIK06_27175.
(26) Crotonoyl-CoA <=> (S)-3-Hydroxybutanoyl-CoA. (S)-3-Hydroxybutanoyl-CoA <=> Crotonoyl-CoA + H2O (R03026, EC 4.2.1.150, 4.2.1.17). Catalysed by enoyl-CoA hydratase: CIK06_06565; short-chain-enoyl-CoA hydratase: CIK06_01065.
(27) (S)-3-Hydroxybutanoyl-CoA <=> Acetoacetyl-CoA. Reaction R01975. No gene is listed for this step.
(28) Acetoacetyl-CoA <=> Acetyl-CoA. 2 Acetyl-CoA <=> CoA + Acetoacetyl-CoA (R00238, EC 2.3.1.16, 2.3.1.9). Catalysed by acetyl-CoA C-acetyltransferase: CIK06_00935, CIK06_04970, CIK06_23020; acetyl-CoA acyltransferase: CIK06_08300, CIK06_28400.

[De novo purine biosynthesis, PRPP + glutamine => IMP (module M00048, partly present)]
(1) 5-Phospho-alpha-D-ribose 1-diphosphate + L-Glutamine <=> 5-Phosphoribosylamine. 5-Phosphoribosylamine + Diphosphate + L-Glutamate <=> L-Glutamine + 5-Phospho-alpha-D-ribose 1-diphosphate + H2O (R01072, EC 2.4.2.14). Catalysed by amidophosphoribosyltransferase: CIK06_01005.
(2) 5-Phosphoribosylamine <=> 5'-Phosphoribosylglycinamide. ATP + 5-Phosphoribosylamine + Glycine <=> ADP + Orthophosphate + 5'-Phosphoribosylglycinamide (R04144, EC 6.3.4.13). Catalysed by phosphoribosylamine---glycine ligase: CIK06_00830.
(3) 5'-Phosphoribosylglycinamide <=> 5'-Phosphoribosyl-N-formylglycinamide. 10-Formyltetrahydrofolate + 5'-Phosphoribosylglycinamide <=> Tetrahydrofolate + 5'-Phosphoribosyl-N-formylglycinamide (R04325, EC 2.1.2.2). Catalysed by phosphoribosylglycinamide formyltransferase 1: CIK06_04730.
(4) 5'-Phosphoribosyl-N-formylglycinamide <=> 2-(Formamido)-N1-(5'-phosphoribosyl)acetamidine. ATP + 5'-Phosphoribosyl-N-formylglycinamide + L-Glutamine + H2O <=> ADP + Orthophosphate + 2-(Formamido)-N1-(5'-phosphoribosyl)acetamidine + L-Glutamate (R04463, EC 6.3.5.3). Catalysed by phosphoribosylformylglycinamidine synthase subunit PurS: CIK06_00975; phosphoribosylformylglycinamidine synthase subunit PurQ / glutaminase: CIK06_00980.
(5) 2-(Formamido)-N1-(5'-phosphoribosyl)acetamidine <=> Aminoimidazole ribotide. ATP + 2-(Formamido)-N1-(5'-phosphoribosyl)acetamidine <=> ADP + Orthophosphate + Aminoimidazole ribotide (R04208, EC 6.3.3.1). Catalysed by phosphoribosylformylglycinamidine cyclo-ligase: CIK06_01010.
(6) Aminoimidazole ribotide <=> 5-Carboxyamino-1-(5-phospho-D-ribosyl)imidazole. ATP + Aminoimidazole ribotide + HCO3- <=> ADP + Orthophosphate + 5-Carboxyamino-1-(5-phospho-D-ribosyl)imidazole (R07404, EC 6.3.4.18). Catalysed by 5-(carboxyamino)imidazole ribonucleotide synthase: CIK06_05120.
(7) 5-Carboxyamino-1-(5-phospho-D-ribosyl)imidazole <=> 1-(5-Phospho-D-ribosyl)-5-amino-4-imidazolecarboxylate (R07405, EC 5.4.99.18). Catalysed by 5-(carboxyamino)imidazole ribonucleotide mutase: purE (CIK06_05125).
(8) 1-(5-Phospho-D-ribosyl)-5-amino-4-imidazolecarboxylate <=> 1-(5'-Phosphoribosyl)-5-amino-4-(N-succinocarboxamide)-imidazole. ATP + 1-(5-Phospho-D-ribosyl)-5-amino-4-imidazolecarboxylate + L-Aspartate <=> ADP + Orthophosphate + 1-(5'-Phosphoribosyl)-5-amino-4-(N-succinocarboxamide)-imidazole (R04591, EC 6.3.2.6). Catalysed by phosphoribosylaminoimidazole-succinocarboxamide synthase: CIK06_24185.
(9) 1-(5'-Phosphoribosyl)-5-amino-4-(N-succinocarboxamide)-imidazole <=> 1-(5'-Phosphoribosyl)-5-amino-4-imidazolecarboxamide. 1-(5'-Phosphoribosyl)-5-amino-4-(N-succinocarboxamide)-imidazole <=> Fumarate + 1-(5'-Phosphoribosyl)-5-amino-4-imidazolecarboxamide (R04559, EC 4.3.2.2). Catalysed by adenylosuccinate lyase: CIK06_00965.
(10) 1-(5'-Phosphoribosyl)-5-amino-4-imidazolecarboxamide <=> 1-(5'-Phosphoribosyl)-5-formamido-4-imidazolecarboxamide. 10-Formyltetrahydrofolate + 1-(5'-Phosphoribosyl)-5-amino-4-imidazolecarboxamide <=> Tetrahydrofolate + 1-(5'-Phosphoribosyl)-5-formamido-4-imidazolecarboxamide (R04560, EC 2.1.2.3). Catalysed by phosphoribosylaminoimidazolecarboxamide formyltransferase / IMP cyclohydrolase: CIK06_04735.
(11) 1-(5'-Phosphoribosyl)-5-formamido-4-imidazolecarboxamide <=> IMP. IMP + H2O <=> 1-(5'-Phosphoribosyl)-5-formamido-4-imidazolecarboxamide (R01127, EC 3.5.4.10). Catalysed by phosphoribosylaminoimidazolecarboxamide formyltransferase / IMP cyclohydrolase: CIK06_04735.

[Reductive citrate cycle (Arnon-Buchanan cycle) (module M00173, partly present)]
(1) Acetyl-CoA <=> Pyruvate. 2 Reduced ferredoxin + Acetyl-CoA + CO2 + 2 H+ <=> 2 Oxidized ferredoxin + Pyruvate + CoA (R01196, EC 1.2.7.11). Catalysed by 2-oxoglutarate/2-oxoacid ferredoxin oxidoreductase subunit alpha: CIK06_02895; 2-oxoglutarate/2-oxoacid ferredoxin oxidoreductase subunit beta: CIK06_02890.
(2) Pyruvate <=> Phosphoenolpyruvate. ATP + Pyruvate + Orthophosphate <=> AMP + Phosphoenolpyruvate + Diphosphate (R00206, EC 2.7.9.1). Catalysed by pyruvate, orthophosphate dikinase: CIK06_21820.
(3) Phosphoenolpyruvate <=> Oxaloacetate. Orthophosphate + Oxaloacetate <=> H2O + Phosphoenolpyruvate + CO2 (R00345, EC 4.1.1.31). Catalysed by phosphoenolpyruvate carboxylase: CIK06_04825.
(4) Oxaloacetate <=> (S)-Malate. Reaction R00342 (mdh), as in step 10 of module M00009.
(5) (S)-Malate <=> Fumarate. Reaction R01082 (CIK06_26755, aspA), as in step 9 of module M00009.
(6) Fumarate <=> Succinate. Reaction R02164 (sdhA, CIK06_24595, CIK06_10435, CIK06_10445), as in step 8 of module M00009.
(7) Succinate <=> Succinyl-CoA. Reaction R00405 (CIK06_04705, CIK06_04700), as in step 7 of module M00009.
(8) Succinyl-CoA <=> 2-Oxoglutarate. Reaction R01197 (CIK06_02895, CIK06_02890), as in the alternative to steps 4-5 of module M00009.
(9) 2-Oxoglutarate <=> Isocitrate. Reaction R00267 (CIK06_04780), as in step 3 of module M00009.
(10) Isocitrate <=> cis-Aconitate. Reaction R01900 (acnA), as in step 2 of module M00009.
(11) cis-Aconitate <=> Citrate. Reaction R01325 (acnA), as in step 2 of module M00009.
(12) Citrate <=> (3S)-Citryl-CoA. Reaction R01322. No gene is listed for this step.
(13) (3S)-Citryl-CoA <=> Oxaloacetate + Acetyl-CoA. Reaction R00354. No gene is listed for this step.

[Reductive pentose phosphate cycle (Calvin cycle) (module M00165, partly present)]
(1) CO2 + D-Ribulose 1,5-bisphosphate <=> 3-Phospho-D-glycerate. Reaction R00024. No gene is listed for this step.
(2) 3-Phospho-D-glycerate <=> 3-Phospho-D-glyceroyl phosphate. Reaction R01512 (pgk), as in step 7 of module M00001.
(3) 3-Phospho-D-glyceroyl phosphate <=> D-Glyceraldehyde 3-phosphate. Reaction R01061 (gap), as in step 6 of module M00001.
(4) D-Glyceraldehyde 3-phosphate <=> Glycerone phosphate. Reaction R01015 (CIK06_19725), as in step 5 of module M00001.
(5) D-Glyceraldehyde 3-phosphate + Glycerone phosphate <=> D-Fructose 1,6-bisphosphate. Reaction R01068 (CIK06_00795), as in step 4 of module M00001.
